Pathway: Vancomycin resistance - Sphingopyxis sp. MG
KEGG pathway spho01502
Organism: Sphingopyxis sp. MG (Prokaryotes > Bacteria > Alphaproteobacteria > Sphingopyxis)
Genes are placed on KEGG's reference pathway by orthology. The organism may not use every step.
Class: Human Diseases > Drug resistance: antimicrobial

Vancomycin (VCM) is a glycopeptide antibiotic agent that inhibits the synthesis of peptidolgycan in the production of bacterial cell walls. It is active in most Gram-positive bacteria and acts by binding to the D-Ala-D-Ala C-terminus of pentapeptide, thus blocking the addition of subunits to the peptidoglycan backbone. The resistance to VCM was first described among enterococci in the late 1980s in Europe. Subsequently, vancomycin-resistant enteococci (VRE) have been observed in many countries. The genes encoding resistance are carried on plasmids that can tranfer themselves from cell to cell and on tranponsons that can jump from plamids to the chromosome. Up to now, at least six resistance operon types are characterized, namely VanA, VanB, VanC, VanD, VanE and VanG. The VanA and VanB operons are detected on plasmids or in the chromosome, whereas the rest are found in the chromosome. In addition, Streptomyces, which is non-pathogenic, non-glycopeptide-producing actinomycete, also shows high-level resistance to VCM. In Streptomyces, novel genes (vanK and vanJ) are characterized with no counterparts found in the resistance clusters of pathogenic bacteria. The expression of vancomycin resistance pathway is induced by the VanS-VanR two component system, and D-Ala-D-Lac or D-Ala-D-Ser dipsipeptides are formed in place of D-Ala-D-Ala dipeptide. Thus, VCM cannot bind to pentadepsipeptide[D-Lac] or pentadepsipeptide[D-Ser]. The D-Ala-D-Lac variation shows high levels of resistance to VCM, especially in VanA type, wheras the D-Ala-D-Ser variation shows low levels of resistance. The modified pepidoglycan can interact with cross-linking enzymes (PBPs), thus cell wall is successfully formed.

[Genes]
- C3E99_04195: D-alanine--D-alanine ligase [K01921; EC 6.3.2.4]
- alr (C3E99_09975): alanine racemase [K01775; EC 5.1.1.1]
- C3E99_04155: UDP-N-acetylmuramoyl-tripeptide--D-alanyl-D-alanine ligase [K01929; EC 6.3.2.10]
- C3E99_04160: phospho-N-acetylmuramoyl-pentapeptide-transferase [K01000; EC 2.7.8.13]
- murG (C3E99_04180): undecaprenyldiphospho-muramoylpentapeptide beta-N-acetylglucosaminyltransferase [K02563; EC 2.4.1.227]
